One subsystem of blankName (saracardoso/Metabolic_Models), a genome-scale metabolic model of Homo sapiens: 4034 reactions and 586 genes (part 13 of 21).

- gpi_sig [cytosol] ⇌ gpi_sig [extracellular]. MAR09635, no gene assigned.
- m3gacpail_prot heparan sulfate [endoplasmic reticulum] ⇌ m3gacpail_prot heparan sulfate [cytosol]. MAR09630, no gene assigned.
- m3gacpail_prot heparan sulfate [cytosol] ⇌ m3gacpail_prot heparan sulfate [extracellular]. MAR09658, no gene assigned.
- mem2emgacpail_prot heparan sulfate [endoplasmic reticulum] ⇌ mem2emgacpail_prot heparan sulfate [cytosol]. MAR09631, no gene assigned.
- mem2emgacpail_prot heparan sulfate [cytosol] ⇌ mem2emgacpail_prot heparan sulfate [extracellular]. MAR09663, no gene assigned.
- dem2emgacpail_prot heparan sulfate [endoplasmic reticulum] ⇌ dem2emgacpail_prot heparan sulfate [cytosol]. MAR09632, no gene assigned.
- dem2emgacpail_prot heparan sulfate [cytosol] ⇌ dem2emgacpail_prot heparan sulfate [extracellular]. MAR09654, no gene assigned.
- dgpi_prot heparan sulfate [endoplasmic reticulum] ⇌ dgpi_prot heparan sulfate [cytosol]. MAR09633, no gene assigned.
- dgpi_prot heparan sulfate [cytosol] ⇌ dgpi_prot heparan sulfate [extracellular]. MAR09653, no gene assigned.
- ethanolamine-phosphate [endoplasmic reticulum] ⇌ ethanolamine-phosphate [cytosol]. MAR09634, no gene assigned.
- ethanolamine-phosphate [extracellular] ⇌ ethanolamine-phosphate [cytosol]. Transport of Ethanolamine Phosphate, no gene assigned.
- deoxycholoyl-CoA [endoplasmic reticulum] → deoxycholoyl-CoA [cytosol]. MAR09716, no gene assigned. Closed in the default model.
- phosphatidate-LD-PC pool [endoplasmic reticulum] → phosphatidate-LD-PC pool [cytosol]. MAR09724, no gene assigned. Closed in the default model.
- glycophosphatidylinositol-(GPI)-anchored-protein-precursor [endoplasmic reticulum] ⇌ glycophosphatidylinositol-(GPI)-anchored-protein-precursor [cytosol]. MAR09732, no gene assigned.
- glycophosphatidylinositol-(GPI)-anchored-protein-precursor [cytosol] ⇌ glycophosphatidylinositol-(GPI)-anchored-protein-precursor [extracellular]. MAR09731, no gene assigned.
- 10-formyl-THF [cytosol] → 10-formyl-THF [mitochondria]. 10-Formyltetrahydrofolate Mitochondrial Transport via Diffusion, no gene assigned. PMID 11375437. Closed in the default model.
- 5-hydroxy-L-tryptophan [cytosol] + ATP [cytosol] + H2O [cytosol] → 5-hydroxy-L-tryptophan [extracellular] + ADP [cytosol] + H+ [cytosol] + Pi [cytosol]. 5-Hydroxy-L-Tryptophan Secretion via Secretory Vesicle (ATP Driven) (EC 1.13.11.52), encoded by SLC18A1 or SLC18A2. PMID 12827358, 15383652. Closed in the default model.
- provitamin D3 [endoplasmic reticulum] → provitamin D3 [cytosol]. Cholesterol Precursor Intracellular Transport, no gene assigned. Closed in the default model.
- ATP [cytosol] + H2O [cytosol] + provitamin D3 [cytosol] → ADP [cytosol] + H+ [cytosol] + Pi [cytosol] + provitamin D3 [extracellular]. Transport of Cholesta-5, 7-Dien-3Beta-Ol, Active Transport (EC 3.1.1.4), no gene assigned. Closed in the default model.
- provitamin D3 [cytosol] ⇌ provitamin D3 [extracellular]. Transport of Cholesta-5, 7-Dien-3Beta-Ol, Diffusion (EC 3.1.1.4), no gene assigned.
- acetyl-CoA [cytosol] → acetyl-CoA [endoplasmic reticulum]. Acetyl Coenzyme A Transport, encoded by SLC33A1. Closed in the default model.
- (7Z,10Z,13Z,16Z)-docosatetraenoyl-CoA [cytosol] ⇌ (7Z,10Z,13Z,16Z)-docosatetraenoyl-CoA [peroxisome]. Fatty Acid Intracellular Transport, no gene assigned.
- adrenaline [cytosol] + ATP [cytosol] + H2O [cytosol] → ADP [cytosol] + adrenaline [extracellular] + H+ [cytosol] + Pi [cytosol]. Adrenaline Secretion via Secretory Vesicle (ATP Driven), encoded by SLC18A1 or SLC18A2. PMID 12827358, 15383652. Closed in the default model.
- ATP [cytosol] + H2O [cytosol] → ADP [cytosol] + H+ [lysosome] + Pi [cytosol]. V-Type ATPase, H+ Transporting, Lysosomal (EC 3.6.3.14), encoded by ((ATP6V0A4 and ATP6V0E1 and ATP6V0B and ATP6V0D2 and ATP6V0C) or (ATP6V0E1 and ATP6V0B and ATP6V0D2 and ATP6V0A2 and ATP6V0C) or (ATP6V0A4 and ATP6V0E1 and ATP6V0B and ATP6V0D1 and ATP6V0C) or (ATP6V0A1 and ATP6V0E1 and ATP6V0B and ATP6V0D2 and ATP6V0C) or (ATP6V0A1 and ATP6V0E1 and ATP6V0B and ATP6V0D1 and ATP6V0C) or (TCIRG1 and ATP6V0E1 and ATP6V0B and ATP6V0D1 and ATP6V0C) or (ATP6V0E1 and ATP6V0B and ATP6V0D1 and ATP6V0A2 and ATP6V0C) or (TCIRG1 and ATP6V0E1 and ATP6V0B and ATP6V0D2 and ATP6V0C)) and ((ATP6V1H and ATP6V1D and ATP6V1A and ATP6V1F and ATP6V1G1 and ATP6V1B2 and ATP6V1C1 and ATP6V1E2) or (ATP6V1H and ATP6V1D and ATP6V1A and ATP6V1B1 and ATP6V1F and ATP6V1G1 and ATP6V1C1 and ATP6V1E2) or (ATP6V1H and ATP6V1D and ATP6V1A and ATP6V1F and ATP6V1G1 and ATP6V1C2 and ATP6V1B2 and ATP6V1E2) or (ATP6V1H and ATP6V1D and ATP6V1A and ATP6V1F and ATP6V1E1 and ATP6V1G1 and ATP6V1B2 and ATP6V1C1) or (ATP6V1H and ATP6V1D and ATP6V1A and ATP6V1B1 and ATP6V1F and ATP6V1E1 and ATP6V1G1 and ATP6V1C1) or (ATP6V1H and ATP6V1D and ATP6V1A and ATP6V1F and ATP6V1B2 and ATP6V1C1 and ATP6V1G2 and ATP6V1E2) or (ATP6V1H and ATP6V1D and ATP6V1A and ATP6V1F and ATP6V1C2 and ATP6V1B2 and ATP6V1G2 and ATP6V1E2) or (ATP6V1H and ATP6V1D and ATP6V1A and ATP6V1F and ATP6V1E1 and ATP6V1B2 and ATP6V1C1 and ATP6V1G2) or (ATP6V1H and ATP6V1D and ATP6V1A and ATP6V1B1 and ATP6V1F and ATP6V1E1 and ATP6V1G3 and ATP6V1C1) or (ATP6V1H and ATP6V1D and ATP6V1A and ATP6V1F and ATP6V1C2 and ATP6V1B2 and ATP6V1G3 and ATP6V1E2) or (ATP6V1H and ATP6V1D and ATP6V1A and ATP6V1B1 and ATP6V1F and ATP6V1E1 and ATP6V1C2 and ATP6V1G2) or (ATP6V1H and ATP6V1D and ATP6V1A and ATP6V1B1 and ATP6V1F and ATP6V1C2 and ATP6V1G2 and ATP6V1E2) or (ATP6V1H and ATP6V1D and ATP6V1A and ATP6V1B1 and ATP6V1F and ATP6V1E1 and ATP6V1C1 and ATP6V1G2) or (ATP6V1H and ATP6V1D and ATP6V1A and ATP6V1F and ATP6V1B2 and ATP6V1G3 and ATP6V1C1 and ATP6V1E2) or (ATP6V1H and ATP6V1D and ATP6V1A and ATP6V1F and ATP6V1E1 and ATP6V1B2 and ATP6V1G3 and ATP6V1C1) or (ATP6V1H and ATP6V1D and ATP6V1A and ATP6V1B1 and ATP6V1F and ATP6V1C1 and ATP6V1G2 and ATP6V1E2) or (ATP6V1H and ATP6V1D and ATP6V1A and ATP6V1B1 and ATP6V1F and ATP6V1G3 and ATP6V1C1 and ATP6V1E2) or (ATP6V1H and ATP6V1D and ATP6V1A and ATP6V1F and ATP6V1E1 and ATP6V1C2 and ATP6V1B2 and ATP6V1G3) or (ATP6V1H and ATP6V1D and ATP6V1A and ATP6V1F and ATP6V1E1 and ATP6V1C2 and ATP6V1B2 and ATP6V1G2) or (ATP6V1H and ATP6V1D and ATP6V1A and ATP6V1B1 and ATP6V1F and ATP6V1E1 and ATP6V1C2 and ATP6V1G3) or (ATP6V1H and ATP6V1D and ATP6V1A and ATP6V1B1 and ATP6V1F and ATP6V1C2 and ATP6V1G3 and ATP6V1E2) or (ATP6V1H and ATP6V1D and ATP6V1A and ATP6V1B1 and ATP6V1F and ATP6V1G1 and ATP6V1C2 and ATP6V1E2) or (ATP6V1H and ATP6V1D and ATP6V1A and ATP6V1B1 and ATP6V1F and ATP6V1E1 and ATP6V1G1 and ATP6V1C2) or (ATP6V1H and ATP6V1D and ATP6V1A and ATP6V1F and ATP6V1E1 and ATP6V1G1 and ATP6V1C2 and ATP6V1B2)). PMID 10224039, 12628346.
- benzoate [extracellular] ⇌ benzoate [cytosol]. Benzoate Transport (Diffusion) (EC 3.5.1.6), no gene assigned.
- benzoate [cytosol] → benzoate [endoplasmic reticulum]. Benzene Transporter, Endoplasmic Reticulum, no gene assigned. Closed in the default model.
- benzoate [cytosol] ⇌ benzoate [mitochondria]. Intracellular Transport of Benzoate, no gene assigned.
- CDP-diacylglycerol-LD-PI pool [cytosol] → CDP-diacylglycerol-LD-PI pool [mitochondria]. Intracellular Transport (EC 1.1.1.197), no gene assigned. Closed in the default model.
- (7Z,10Z,13Z,16Z,19Z)-docosapentaenoyl-CoA [cytosol] → (7Z,10Z,13Z,16Z,19Z)-docosapentaenoyl-CoA [peroxisome]. Fatty Acid Intracellular Transport, no gene assigned. Closed in the default model.
- ceramide-1P pool [cytosol] → ceramide-1P pool [extracellular]. Crmp Hs Transport (EC 2.7.7.15), no gene assigned. PMID 15585321. Closed in the default model.
- 4,8-dimethylnonanoylcarnitine [peroxisome] ⇌ 4,8-dimethylnonanoylcarnitine [mitochondria]. Carnitine Transport Peroxisome to Mitochondria, no gene assigned. PMID 12814641, 15464416.
- glycochenodeoxycholate [peroxisome] ⇌ glycochenodeoxycholate [cytosol]. Bile Acid Intracellular Transport (EC 1.14.19.1), no gene assigned.
- glycochenodeoxycholate [cytosol] + lepidimoide [cytosol] → glycochenodeoxycholate [extracellular] + lepidimoide [extracellular]. MAR01859, no gene assigned. Closed in the default model.
- glycochenodeoxycholate [extracellular] ⇌ glycochenodeoxycholate [cytosol]. Bile Acid Intracellular Transport (EC 1.14.19.1), no gene assigned.
- dihydrofolate [cytosol] ⇌ dihydrofolate [mitochondria]. Dihydrofolate Reversible Mitochondrial Transport (EC 2.8.2.2), no gene assigned. PMID 11375437.
- farnesyl-PP [peroxisome] → farnesyl-PP [cytosol]. Lipid, Flip-Flop Intracellular Transport (EC 6.3.2.17), no gene assigned. PMID 12840657. Closed in the default model.
- farnesyl-PP [cytosol] ⇌ farnesyl-PP [endoplasmic reticulum]. Transport of Farnesyl Diphosphate into the Endoplasmic Reticulum, no gene assigned.
- farnesyl-PP [peroxisome] ⇌ farnesyl-PP [endoplasmic reticulum]. Lipid, Flip-Flop Intracellular Transport (EC 6.3.2.17), no gene assigned. PMID 12121718, 12840657, 14713247.
- Ley Glycolipid [extracellular] → Ley Glycolipid [cytosol]. Blood Group Intracellular Transport, no gene assigned. Closed in the default model.
- Ley Glycolipid [Golgi apparatus] → Ley Glycolipid [cytosol]. Blood Group Intracellular Transport, no gene assigned. Closed in the default model.
- Leb Glycolipid [extracellular] → Leb Glycolipid [cytosol]. Blood Group Intracellular Transport, no gene assigned. Closed in the default model.
- Leb Glycolipid [Golgi apparatus] → Leb Glycolipid [cytosol]. Blood Group Intracellular Transport (EC 3.2.1.51), no gene assigned. Closed in the default model.
- Galactosyl Glucosyl Ceramide [cytosol] ⇌ Galactosyl Glucosyl Ceramide [Golgi apparatus]. Transport of Galactosyl Glucosyl Ceramide (EC 3.2.1.23), no gene assigned.
- Galactosyl Glucosyl Ceramide [cytosol] ⇌ Galactosyl Glucosyl Ceramide [lysosome]. Transport of Galactosyl Glucosyl Ceramide (EC 3.2.1.23), no gene assigned.
- glycocholate [peroxisome] → glycocholate [cytosol]. Bile Acid Intracellular Transport, no gene assigned. Closed in the default model.
- glycocholate [cytosol] + lepidimoide [cytosol] → glycocholate [extracellular] + lepidimoide [extracellular]. MAR01852, encoded by SLC10A1. PMID 15975683. Closed in the default model.
- glycocholate [extracellular] + HCO3- [cytosol] → glycocholate [cytosol] + HCO3- [extracellular]. MAR08879, encoded by SLCO1A2 or SLCO1B3 or SLCO1B1. Closed in the default model.
- glycocholate [extracellular] → glycocholate [cytosol]. Bile Acid Intracellular Transport (EC 2.4.1.88), no gene assigned. Closed in the default model.
- GDP [cytosol] → GDP [Golgi apparatus]. Transport of Guanosine-5'-Diphosphate (EC 2.1.2.10), no gene assigned. Closed in the default model.
- (S)-Glycerate [cytosol] → (S)-Glycerate [extracellular]. Secretion of L-Glycerate (EC 1.2.3.5), no gene assigned. PMID 9604805.
- (2E)-hexadecenoyl-CoA [cytosol] ⇌ (2E)-hexadecenoyl-CoA [peroxisome]. Transport of Trans-Hexadec-2-Enoyl Coenzyme A, no gene assigned.
- ATP [cytosol] + H2O [cytosol] + K+ [extracellular] → ADP [cytosol] + H+ [extracellular] + K+ [cytosol] + Pi [cytosol]. H+/K+ Gastric/Non-Gastric P-ATPase And ABC ATPase (EC 3.6.3.10), encoded by ATP4A and ATP4B. PMID 2160952, 7900835. Closed in the default model.
- HMG-CoA [cytosol] ⇌ HMG-CoA [peroxisome]. Hydroxymethylglutaryl Coenzyme A Reversible Peroxisomal Transport, no gene assigned. PMID 14713247.
- H+ [cytosol] → H+ [endoplasmic reticulum]. H Transporter, Endoplasmic Reticulum, no gene assigned. Closed in the default model.
- H+ [cytosol] → H+ [peroxisome]. H Transporter, Peroxisome, no gene assigned. Closed in the default model.
- lactose [Golgi apparatus] → lactose [extracellular]. Lactose Transport from Golgi to Extracellular (Via Vesicle) (EC 1.14.13.9), no gene assigned. Closed in the default model.
- ATP [cytosol] + H2O [cytosol] + lipoic acid [extracellular] + Na+ [extracellular] → ADP [cytosol] + H+ [cytosol] + lipoic acid [cytosol] + Na+ [cytosol] + Pi [cytosol]. Transport of Lipoate  via Sodium Symport, encoded by SLC5A6. PMID 10329687, 10334869, 12646417, 15561972, 9516450.
- 2-lysolecithin pool [extracellular] ⇌ 2-lysolecithin pool [cytosol]. Lysophosphatidylcholine Transport, no gene assigned. PMID 9430701.
- 1-acylglycerol-3P pool [extracellular] ⇌ 1-acylglycerol-3P pool [cytosol]. Monoacylglycerol 2 Transport (EC 1.2.1.5), no gene assigned. PMID 10344773.
- Na+ [extracellular] → Na+ [cytosol]. Sodium Transport (Uniport), encoded by SLC5A1 or SLC5A5 or SLC5A3. PMID 10893432, 11024018, 11034615, 12679487, 12748858, 1372904, 15546855, 2490366, 7537337, 7789985, 8063771, 8559252, 8806637, 9341168. Closed in the default model.
- Na+ [cytosol] + NH4+ [extracellular] → Na+ [extracellular] + NH4+ [cytosol]. Sodium/Ammonium Proton Antiporter, encoded by SLC9A3 or SLC9A1 or SLC9A2. PMID 10444453, 12845533, 2536298, 2581505, 7631746, 8199403, 8595899. Closed in the default model.
- H+ [extracellular] + NH4+ [cytosol] → H+ [cytosol] + NH4+ [extracellular]. Transport of Ammonium ion via Proton Antiport (EC 2.7.4.6), encoded by RHAG or RHBG. PMID 10444453, 11024028, 12920597, 1417776, 14966114, 15284342, 8595899. Closed in the default model.
- octanoyl-CoA [cytosol] → octanoyl-CoA [peroxisome]. Fatty Acid Intracellular Transport, no gene assigned. Closed in the default model.
- oxalate [peroxisome] → oxalate [cytosol]. Oxalate Transport Out of Peroxisome (EC 4.1.1.23), no gene assigned. PMID 15240345. Closed in the default model.
- phosphatidate-LD-TAG pool [cytosol] → phosphatidate-LD-TAG pool [nucleus]. Phosphatidate Transport, Nuclear, no gene assigned. Closed in the default model.
- ATP [cytosol] + H2O [cytosol] + PC-LD pool [mitochondria] → ADP [cytosol] + H+ [cytosol] + PC-LD pool [cytosol] + Pi [cytosol]. Phosphatidylcholine Flippase (EC 3.6.3.1), encoded by ATP10A. PMID 10856717, 11353404. Closed in the default model.
- ATP [cytosol] + H2O [cytosol] + PC-LD pool [cytosol] → ADP [cytosol] + H+ [cytosol] + PC-LD pool [extracellular] + Pi [cytosol]. MAR00476, encoded by ABCB4 or ABCA1. PMID 16858612. Closed in the default model.
- PC-LD pool [cytosol] ⇌ PC-LD pool [Golgi apparatus]. MAR00734, no gene assigned.
- PC-LD pool [cytosol] → PC-LD pool [extracellular]. Transport of Phosphatidylcholine, no gene assigned.
- PC-LD pool [cytosol] ⇌ PC-LD pool [nucleus]. Phosphatidylcholine Scramblase, no gene assigned.
- Phytanate [extracellular] ⇌ Phytanate [cytosol]. Fatty Acid Transport via Diffusion (EC 1.14.99.1), no gene assigned.
- Pi [endoplasmic reticulum] → Pi [cytosol]. Phosphate Transport, Endoplasmic Reticulum, encoded by SLC37A4. PMID 11879177. Closed in the default model.
- Pi [cytosol] ⇌ Pi [peroxisome]. Phosphate Transporter, Peroxisome (EC 2.4.1.198), no gene assigned.
- 2(S)-pristanal [peroxisome] ⇌ 2(S)-pristanal [cytosol]. Transport of Pristanal, Peroxisomal, no gene assigned.
- pristanic acid [peroxisome] → pristanic acid [cytosol]. Transport of Pristanic Acid, Peroxisomal (EC 1.13.11.27), no gene assigned. Closed in the default model.
- ATP [cytosol] + H2O [cytosol] + pristanic acid [cytosol] → ADP [cytosol] + H+ [cytosol] + Pi [cytosol] + pristanic acid [extracellular]. Transport (ATP-Dependent) into Extracellular Space, no gene assigned. PMID 9831619, 5555776, 23104810.
- retinyl-ester [cytosol] → retinyl-ester [extracellular]. Fatty Acid Retinol Efflux, no gene assigned. PMID 1503811.
- Fatty Acid 9-Cis-Retinol [cytosol] → Fatty Acid 9-Cis-Retinol [extracellular]. Fatty Acid Retinol Efflux (9-Cis), no gene assigned. PMID 1503811. Closed in the default model.
- Protein-Linked Serine Or Threonine Residue (O-Glycosylation Site) [Golgi apparatus] → Protein-Linked Serine Or Threonine Residue (O-Glycosylation Site) [lysosome]. Ser/Thr Transport (from Golgi to Lysosome), no gene assigned. PMID 10811962, 11161786. Closed in the default model.
- H2O [cytosol] + thiamin-P [extracellular] → H2O [extracellular] + thiamin-P [cytosol]. Thiamine Monophosphate Transport in via Anion Antiport, encoded by SLC19A1. PMID 10542220, 14770311. Closed in the default model.
- 2 H2O [mitochondria] + thiamin-PP [cytosol] → 2 H2O [cytosol] + thiamin-PP [mitochondria]. Thiamine Diphosphate Transport in via Anion Antiport, Mitochondria, no gene assigned. PMID 12014993. Closed in the default model.
- 3 H2O [extracellular] + thiamin-PPP [cytosol] → 3 H2O [cytosol] + thiamin-PPP [extracellular]. Thiamine Triphosphate Transport in via Anion Antiport, encoded by SLC19A1. PMID 10542220, 14770311. Closed in the default model.
- (5Z,8Z,11Z,14Z,17Z)-eicosapentaenoyl-CoA [cytosol] ⇌ (5Z,8Z,11Z,14Z,17Z)-eicosapentaenoyl-CoA [peroxisome]. Fatty Acid Intracellular Transport, no gene assigned.
- 26-hydroxycholesterol [endoplasmic reticulum] → 26-hydroxycholesterol [mitochondria]. 27 Hydroxy Cholesterol Transport, no gene assigned. Closed in the default model.
- 26-hydroxycholesterol [mitochondria] → 26-hydroxycholesterol [cytosol]. Transport of 26-Hydroxycholesterol, Intracellular, no gene assigned. Closed in the default model.
- 26-hydroxycholesterol [cytosol] → 26-hydroxycholesterol [extracellular]. Transport of 26-Hydroxycholesterol, Extracellular Space, within Lipoproteins, no gene assigned. PMID 10998465.
- cholest-5-ene-3beta,7alpha,24(S)-triol [endoplasmic reticulum] → cholest-5-ene-3beta,7alpha,24(S)-triol [cytosol]. 24 Trihydroxy Cholesterol Transport (EC 6.2.1.7), no gene assigned. Closed in the default model.
- cholest-5-ene-3beta,7alpha,24(S)-triol [cytosol] → cholest-5-ene-3beta,7alpha,24(S)-triol [extracellular]. 24 Trihydroxy Cholesterol Transport (EC 6.2.1.7), no gene assigned. Closed in the default model.
- cholest-5-ene-3beta,7alpha,25-triol [endoplasmic reticulum] → cholest-5-ene-3beta,7alpha,25-triol [cytosol]. 25 Trihydroxy Cholesterol Transport (EC 6.2.1.7), no gene assigned. Closed in the default model.
- cholest-5-ene-3beta,7alpha,25-triol [cytosol] → cholest-5-ene-3beta,7alpha,25-triol [extracellular]. 25 Trihydroxy Cholesterol Transport (EC 6.2.1.7), no gene assigned. Closed in the default model.
- cholest-5-ene-3beta,7alpha,27-triol [endoplasmic reticulum] → cholest-5-ene-3beta,7alpha,27-triol [cytosol]. 27 Trihydroxy Cholesterol Transport, no gene assigned. Closed in the default model.
- cholest-5-ene-3beta,7alpha,27-triol [cytosol] → cholest-5-ene-3beta,7alpha,27-triol [extracellular]. 27 Trihydroxy Cholesterol Transport, no gene assigned. Closed in the default model.
- arachidonate [lysosome] → arachidonate [endoplasmic reticulum]. Transport Reaction, no gene assigned. PMID 11023036, 12739169, 12856180, 12883891, 1554704, 18021224, 4553030, 793184, 8725559, 8781017. Closed in the default model.
- palmitate [lysosome] → palmitate [endoplasmic reticulum]. Transport Reaction, no gene assigned. PMID 11023036, 12739169, 12856180, 12883891, 1554704, 18021224, 4553030, 793184, 8725559, 8781017. Closed in the default model.
- stearidonic acid [lysosome] → stearidonic acid [endoplasmic reticulum]. Solute Carrier Family 27 (Fatty Acid Transporter), Member 5 Tcdb:4.C.1.1.5 Tcdb:4.C.1.1.8, encoded by SLC27A5. PMID 11023036, 12739169, 12856180, 12883891, 1554704, 18021224, 4553030, 793184, 8725559, 8781017. Closed in the default model.
- linoleate [lysosome] → linoleate [endoplasmic reticulum]. Vesicular Transport, no gene assigned. PMID 11023036, 12739169, 12856180, 12883891, 1554704, 18021224, 4553030, 793184, 8725559, 8781017. Closed in the default model.
- choloyl-CoA [endoplasmic reticulum] ⇌ choloyl-CoA [cytosol]. Postulated Transport Reaction, no gene assigned. PMID 10884298, 6469982.
- choloyl-CoA [cytosol] ⇌ choloyl-CoA [peroxisome]. MAR01656, no gene assigned. PMID 10884298, 6469982.
- choloyl-CoA [cytosol] + H+ [inner mitochondria] → choloyl-CoA [mitochondria] + H+ [mitochondria]. MAR07758, encoded by DBI.
- 25(R)DHCA-CoA [endoplasmic reticulum] + ATP [endoplasmic reticulum] + H2O [endoplasmic reticulum] → 25(R)DHCA-CoA [peroxisome] + ADP [endoplasmic reticulum] + H+ [endoplasmic reticulum] + Pi [endoplasmic reticulum]. Postulated Transport Reaction, no gene assigned. PMID 12543708, 17034878. Closed in the default model.
- ATP [peroxisome] + H2O [peroxisome] + taurocholate [peroxisome] → ADP [peroxisome] + H+ [peroxisome] + Pi [peroxisome] + taurocholate [extracellular]. Vesicular Transport, no gene assigned. PMID 12663868, 14716480, 15209530, 15297262, 1599411, 17416343, 9068608. Closed in the default model.
- ATP [peroxisome] + H2O [peroxisome] + taurochenodeoxycholate [peroxisome] → ADP [peroxisome] + H+ [peroxisome] + Pi [peroxisome] + taurochenodeoxycholate [extracellular]. Vesicular Transport, no gene assigned. PMID 15297262, 17416343. Closed in the default model.
- gamma-linolenate [lysosome] → gamma-linolenate [endoplasmic reticulum]. Vesicular Transport (EC 3.1.1.13), no gene assigned. PMID 11023036, 12739169, 12856180, 12883891, 1554704, 18021224, 4553030, 793184, 8725559, 8781017. Closed in the default model.
- oleate [lysosome] → oleate [endoplasmic reticulum]. Vesicular Transport (EC 3.1.1.13), no gene assigned. PMID 11023036, 12739169, 12856180, 12883891, 1554704, 18021224, 4553030, 793184, 8725559, 8781017. Closed in the default model.
- palmitolate [lysosome] → palmitolate [endoplasmic reticulum]. Vesicular Transport (EC 3.1.1.13), no gene assigned. PMID 11023036, 12739169, 12856180, 12883891, 1554704, 18021224, 4553030, 793184, 8725559, 8781017. Closed in the default model.
- linolenate [lysosome] → linolenate [endoplasmic reticulum]. Vesicular Transport, no gene assigned. PMID 11023036, 12739169, 12856180, 12883891, 1554704, 18021224, 4553030, 793184, 8725559, 8781017. Closed in the default model.
- dihomo-gamma-linolenate [lysosome] → dihomo-gamma-linolenate [endoplasmic reticulum]. Vesicular Transport, no gene assigned. PMID 11023036, 12739169, 12856180, 12883891, 1554704, 18021224, 4553030, 793184, 8725559, 8781017. Closed in the default model.
- formaldehyde [extracellular] ⇌ formaldehyde [cytosol]. Free Diffusion (EC 4.2.1.1), no gene assigned. PMID 10938543, 11493685, 12713833, 12747791, 14640555, 17259996, 17504134, 17826101, 7011879, 7672338.
- formaldehyde [cytosol] → formaldehyde [mitochondria]. MAR08532, no gene assigned. Closed in the default model.
- formaldehyde [cytosol] → formaldehyde [peroxisome]. MAR03867, no gene assigned. Closed in the default model.
- formaldehyde [cytosol] → formaldehyde [lysosome]. MAR08531, no gene assigned. Closed in the default model.
- Pi [cytosol] → Pi [extracellular]. Facilitated Diffusion (EC 4.2.1.1), no gene assigned. PMID 10938543, 11493685, 12713833, 12747791, 14640555, 17259996, 17504134, 17826101, 7011879, 7672338. Closed in the default model.
- palmitoleoyl-CoA [cytosol] → palmitoleoyl-CoA [mitochondria]. Postulated Transport Reaction (EC 2.3.1.86), no gene assigned. Closed in the default model.
- gamma-linolenoyl-CoA [cytosol] ⇌ gamma-linolenoyl-CoA [endoplasmic reticulum]. Utilized Transport, no gene assigned. PMID 10049700, 10574970, 11389679, 11557028, 11564694, 12824232, 12930836, 14574404, 16288981, 911815.
- dihomo-gamma-linolenoyl-CoA [cytosol] ⇌ dihomo-gamma-linolenoyl-CoA [endoplasmic reticulum]. Utilized Transport, no gene assigned. PMID 10049700, 10574970, 11389679, 11557028, 11564694, 12824232, 12930836, 14574404, 16288981, 911815.
- 1.5 Na+ [extracellular] + Pi [extracellular] ⇌ 1.5 Na+ [cytosol] + Pi [cytosol]. Phosphate Transport In/Out via Na+ Symporter, encoded by SLC20A1 or SLC20A2. PMID 12759754.
- O-acetylcarnitine [peroxisome] → O-acetylcarnitine [cytosol]. Transport of Acetylcarnitine from Peroxisomes to Cytosol, encoded by SLC25A20. PMID 11257506. Closed in the default model.
- O-acetylcarnitine [cytosol] ⇌ O-acetylcarnitine [mitochondria]. O-Acetylcarnintine Transport into Mitochondria via Diffusion (EC 3.1.3.2), encoded by SLC25A20. PMID 14598172, 977593.
- Na+ [cytosol] + O-acetylcarnitine [cytosol] ⇌ Na+ [extracellular] + O-acetylcarnitine [extracellular]. Transport of O-Acetylcarnitine, encoded by SLC22A5.
- O-acetylcarnitine [extracellular] → O-acetylcarnitine [cytosol]. Transport of Acetyl Carnitine, no gene assigned. Closed in the default model.
- 4,8-dimethylnonanoylcarnitine [peroxisome] → 4,8-dimethylnonanoylcarnitine [cytosol]. Transport of Dimethylnonanoylcarnitine from Peroxisomes to Cytosol, encoded by SLC25A20. Closed in the default model.
- (4Z,7Z,10Z,13Z,16Z)-docosapentaenoyl-CoA [cytosol] + ATP [cytosol] + H2O [cytosol] → (4Z,7Z,10Z,13Z,16Z)-docosapentaenoyl-CoA [peroxisome] + ADP [cytosol] + H+ [cytosol] + Pi [cytosol]. Transport of Docosapentenoylcoa into Peroxisomes., encoded by ABCD1 and ABCD2. PMID 18854420. Closed in the default model.
- ATP [cytosol] + H2O [cytosol] + 13-Docosenoyl Coenzyme A [cytosol] → ADP [cytosol] + H+ [cytosol] + Pi [cytosol] + 13-Docosenoyl Coenzyme A [peroxisome]. Transport of 13-Docosenoylcoa into Peroxisomes, encoded by ABCD1 and ABCD2. PMID 18854420. Closed in the default model.
- ATP [cytosol] + docosanoyl-CoA [cytosol] + H2O [cytosol] → ADP [cytosol] + docosanoyl-CoA [peroxisome] + H+ [cytosol] + Pi [cytosol]. Transport of Behenoylcoa into Peroxisomes, encoded by ABCD1 and ABCD2. PMID 18854420. Closed in the default model.
- (15Z)-tetracosenoyl-CoA [cytosol] + ATP [cytosol] + H2O [cytosol] → (15Z)-tetracosenoyl-CoA [peroxisome] + ADP [cytosol] + H+ [cytosol] + Pi [cytosol]. Transport of Nervonylcoa into Peroxisomes, encoded by ABCD1 and ABCD2. PMID 18854420. Closed in the default model.
- ATP [cytosol] + H2O [cytosol] + phytanoyl-CoA [cytosol] → ADP [cytosol] + H+ [cytosol] + phytanoyl-CoA [peroxisome] + Pi [cytosol]. Transport of Phytanoylcoa from Cytosol to Peroxisomes., encoded by ABCD3. PMID 11356164.
- (6Z,9Z,12Z,15Z)-octadecatetraenoyl-CoA [cytosol] + ATP [cytosol] + H2O [cytosol] → ADP [cytosol] + H+ [cytosol] + Pi [cytosol] + (6Z,9Z,12Z,15Z)-octadecatetraenoyl-CoA [peroxisome]. Transport of Stearidonylcoa into Peroxisomes., encoded by ABCD1.
- H+ [extracellular] + D-alanyl-D-alanine [extracellular] → H+ [cytosol] + D-alanyl-D-alanine [cytosol]. Transport of Alanylalanine by the Apical Pept1 Amino Acid Transporters, encoded by SLC15A1. PMID 7858848, 14965252, 14977407, 10330047. Closed in the default model.
- H+ [extracellular] + carnosine [extracellular] → carnosine [cytosol] + H+ [cytosol]. Transport of L-Carnosine by the Apical Pept1 Amino Acid Transporters, encoded by SLC15A1. PMID 7858848, 14965252, 14977407, 10330047. Closed in the default model.
- carnosine [extracellular] ⇌ carnosine [cytosol]. Transport of Carnosine, no gene assigned.
- Glycyl-Glycine [extracellular] → Glycyl-Glycine [cytosol]. Transport of Glycyl-Glycine by the Apical Pept1 Amino Acid Transporters, encoded by SLC15A1. PMID 7858848, 14965252, 14977407, 10330047. Closed in the default model.
- H2O + Glycyl-Glycine → 2 glycine in the cytosol. Hydrolysis of Glycylycine for Uptake, encoded by CNDP2 or CNDP1. PMID 6993048, 4652039, 4919261, 20178671, 12473676. Closed in the default model.
- H+ [extracellular] + Glycyl-Phenylalanine [extracellular] → H+ [cytosol] + Glycyl-Phenylalanine [cytosol]. Transport of Glycylphenylalanine by the Apical Pept1 Amino Acid Transporters, encoded by SLC15A1. PMID 7858848, 14965252, 14977407, 10330047. Closed in the default model.
- H+ [extracellular] + Glycylsarcosine [extracellular] → H+ [cytosol] + Glycylsarcosine [cytosol]. Transport of Glycylsarcosine by the Apical Pept1 Amino Acid Transporters, encoded by SLC15A1. PMID 7858848, 14965252, 14977407, 10330047.
- H+ [lysosome] + histidine [lysosome] → H+ [cytosol] + histidine [cytosol]. Transport of L-Histidine by Hpt3 Or Hpt4 Peptide Transporters, encoded by SLC15A3 or SLC15A4. PMID 16289537, 12905028, 17681807.
- H+ [extracellular] + Leucyl-Glycine [extracellular] → H+ [cytosol] + Leucyl-Glycine [cytosol]. Transport of Leucylglycine by the Apical Pept1 Amino Acid Transporters, encoded by SLC15A1. PMID 7858848, 14965252, 14977407, 10330047. Closed in the default model.
- H2O + Leucyl-Glycine → glycine + leucine in the cytosol. Hydrolysis of Leucylglycine, no gene assigned. Closed in the default model.
- alpha-tocopherol [cytosol] + ATP [cytosol] + H2O [cytosol] → ADP [cytosol] + alpha-tocopherol [extracellular] + H+ [cytosol] + Pi [cytosol]. Efflux of Alpha-Tocopherol into the Lyphatics in Chylomicrons, encoded by ABCA1. PMID 15213020, 17320165. Closed in the default model.
- D-3-amino-isobutanoate [cytosol] → D-3-amino-isobutanoate [mitochondria]. Transport of 3Aib_D into Mitochondria, no gene assigned. Closed in the default model.
- SAH [mitochondria] ⇌ SAH [cytosol]. Diffusion of S-Adenosyl-L-Homocysteine, no gene assigned. PMID 8283303.
- ubiquinone [extracellular] ⇌ ubiquinone [cytosol]. Transport of Q10, no gene assigned.
- dATP [cytosol] → dATP [mitochondria]. Transport of dATP into Mitochondria, no gene assigned. PMID 16816105, 17403938. Closed in the default model.
- dCTP [cytosol] → dCTP [mitochondria]. Transport of dCTP into Mitochondria, no gene assigned. PMID 16816105, 17403938. Closed in the default model.
- dGTP [cytosol] → dGTP [mitochondria]. Transport of dGTP into Mitochondria, no gene assigned. PMID 16816105, 17403938. Closed in the default model.
- DHAP [mitochondria] → DHAP [cytosol]. Transport of Dihydroxyacetone Phosphate into Cytosol, no gene assigned.
- DHAP [cytosol] ⇌ DHAP [peroxisome]. MAR04393, no gene assigned. PMID 17045662.
- DHAP [extracellular] ⇌ DHAP [cytosol]. Transport of Dihydroxyacetone Phosphate, no gene assigned.
- dTTP [cytosol] → dTTP [mitochondria]. Transport of dTTP into Mitochondria, no gene assigned. PMID 16816105, 17403938. Closed in the default model.
- H2O + FMN → Pi + riboflavin in the extracellular. Acid Phosphatase (FMN), Extracellular, encoded by ACP1 or ALPI. Closed in the default model.
- riboflavin [cytosol] ⇌ riboflavin [extracellular]. MAR06505, no gene assigned.
- ATP [cytosol] + H2O [cytosol] + riboflavin [extracellular] → ADP [cytosol] + H+ [cytosol] + Pi [cytosol] + riboflavin [cytosol]. MAR08730, encoded by SLC52A3. Closed in the default model.
- ATP [cytosol] + H2O [cytosol] + riboflavin [cytosol] → ADP [cytosol] + H+ [cytosol] + Pi [cytosol] + riboflavin [extracellular]. Secretion of Riboflavin, encoded by SLC52A1 or SLC52A2. PMID 21854757, 20463145.
- H+ [cytosol] + K+ [extracellular] → H+ [extracellular] + K+ [cytosol]. K Transport, no gene assigned. Closed in the default model.
- NAD+ [cytosol] → NAD+ [mitochondria]. Transport of NAD into Mitochondria, no gene assigned. Closed in the default model.
- H2O + pantetheine → pantothenate + cysteamine in the extracellular. (R)-Pantetheine Amidohydrolase, no gene assigned. Closed in the default model.
- O2 + cysteamine → H+ + hypotaurine in the extracellular. Cysteamine:Oxygen Oxidoreductase, Extracellular, no gene assigned. Closed in the default model.
- Na+ [extracellular] + pantothenate [extracellular] → Na+ [cytosol] + pantothenate [cytosol]. MAR04721, encoded by SLC5A6. PMID 10334869, 12603856, 17024033, 9516450.
- pantothenate [cytosol] → pantothenate [extracellular]. Release of Pantothenate, no gene assigned. PMID 21749321.
- ATP [cytosol] + H2O [cytosol] + 2 Na+ [extracellular] + pantothenate [extracellular] → ADP [cytosol] + H+ [cytosol] + 2 Na+ [cytosol] + pantothenate [cytosol] + Pi [cytosol]. MAR08930, encoded by SLC5A6.
- 2 Na+ [extracellular] + pantothenate [extracellular] → 2 Na+ [cytosol] + pantothenate [cytosol]. MAR09607, encoded by SLC5A6.
- ATP [cytosol] + H2O [cytosol] + Na+ [extracellular] + pantothenate [extracellular] → ADP [cytosol] + H+ [cytosol] + Na+ [cytosol] + pantothenate [cytosol] + Pi [cytosol]. Pantothenate Sodium Symporter Ii, encoded by SLC5A6. PMID 10329687, 10334869, 12646417, 15561972, 9516450.
- pantothenate [extracellular] → pantothenate [cytosol]. Transport of (R)-Pantothenate, no gene assigned. Closed in the default model.
- PPi [cytosol] → PPi [mitochondria]. Diphopshate Transporter, Mitochondrial, no gene assigned. Closed in the default model.
- ATP + H+ + phosphopantetheine → PPi + dephospho-CoA in the extracellular. Phosphopantetheine Adenylyltransferase, Extracellular, no gene assigned. Closed in the default model.
- ubiquinol [cytosol] ⇌ ubiquinol [extracellular]. Transport of Ubiquinol into Lymph, no gene assigned. PMID 17482886.
- S-Sulfo-L-Cysteine [cytosol] → S-Sulfo-L-Cysteine [extracellular]. Secretion of Sulfocysteine into Extracellular Space, no gene assigned. PMID 2621485. Closed in the default model.
- ubiquinol [mitochondria] ⇌ ubiquinol [cytosol]. Transport of Ubiquinol into Cytosol, no gene assigned.
- ubiquinone [cytosol] → ubiquinone [mitochondria]. Transport of Ubiquinone into Mitochondria, no gene assigned. Closed in the default model.
- 4-hydroxyphenylpyruvate [extracellular] ⇌ 4-hydroxyphenylpyruvate [cytosol]. Transport of 3- (4-Hydroxyphenyl)Pyruvate, no gene assigned.
- 4-hydroxyphenylpyruvate [cytosol] + H+ [cytosol] → 4-hydroxyphenylpyruvate [mitochondria] + H+ [mitochondria]. MAR06781, no gene assigned. Closed in the default model.
- 3-methyl-2-oxobutyrate [extracellular] ⇌ 3-methyl-2-oxobutyrate [cytosol]. Transport of 3-Methyl-2-Oxobutanoate, no gene assigned.
- 3-methyl-2-oxobutyrate [cytosol] ⇌ 3-methyl-2-oxobutyrate [mitochondria]. MAR03746, no gene assigned.
- 3-methyl-2-oxobutyrate [cytosol] + H+ [cytosol] → 3-methyl-2-oxobutyrate [mitochondria] + H+ [mitochondria]. 3-Methyl-2-Oxobutanoate Mitochondrial Transport via Proton Symport, no gene assigned. PMID 8428987. Closed in the default model.
- 2-oxo-3-methylvalerate [extracellular] ⇌ 2-oxo-3-methylvalerate [cytosol]. Transport of 3-Methyl-2-Oxopentanoate, no gene assigned.
- 2-oxo-3-methylvalerate [cytosol] + H+ [cytosol] → 2-oxo-3-methylvalerate [mitochondria] + H+ [mitochondria]. MAR08093, no gene assigned.
- 4-methyl-2-oxopentanoate [extracellular] ⇌ 4-methyl-2-oxopentanoate [cytosol]. Transport of 4-Methyl-2-Oxopentanoate, no gene assigned.
- 4-methyl-2-oxopentanoate [cytosol] + H+ [cytosol] → 4-methyl-2-oxopentanoate [mitochondria] + H+ [mitochondria]. MAR08099, no gene assigned.
- 5-methylthioadenosine [extracellular] ⇌ 5-methylthioadenosine [cytosol]. Transport of 5-S-Methyl-5-Thioadenosine, no gene assigned.
- 2 Na+ [extracellular] + 5-oxoproline [extracellular] ⇌ 5-oxoproline [cytosol] + 2 Na+ [cytosol]. Transport of 5-Oxoprolinate, no gene assigned.
- SAH [extracellular] → SAH [cytosol]. Transport of S-Adenosyl-L-Homocysteine, no gene assigned. Closed in the default model.
- AICAR [extracellular] → AICAR [cytosol]. Transport of 5-Amino-1- (5-Phospho-D-Ribosyl)Imidazole-4-Carboxamide (EC 1.1.1.44), no gene assigned. Closed in the default model.
- anthranilate [extracellular] ⇌ anthranilate [cytosol]. Transport of Anthranilate, no gene assigned.
- N-carbamoyl-L-aspartate [extracellular] ⇌ N-carbamoyl-L-aspartate [cytosol]. Transport of N-Carbamoyl-L-Aspartate, no gene assigned.
- Na+ [extracellular] + glyceraldehyde [extracellular] ⇌ glyceraldehyde [cytosol] + Na+ [cytosol]. Transport of Glyceraldehyde, no gene assigned.
- kynurenine [extracellular] → kynurenine [cytosol]. Transport of L-Kynurenine, encoded by SLC43A1 or SLC43A2. Closed in the default model.
- H+ [extracellular] + 3-ureidopropionate [extracellular] → 3-ureidopropionate [cytosol] + H+ [cytosol]. Transport of 3-Ureidopropionate, no gene assigned. Closed in the default model.
- 3-ureidopropionate [extracellular] → 3-ureidopropionate [cytosol]. Transport of 3-Ureidopropionate, no gene assigned. Closed in the default model.
- 4-hydroxy-2-quinolinecarboxylic acid [extracellular] → 4-hydroxy-2-quinolinecarboxylic acid [cytosol]. Transport of Kynurenic Acid, no gene assigned. Closed in the default model.
- 3-hydroxyanthranilate [extracellular] ⇌ 3-hydroxyanthranilate [cytosol]. Transport of 3-Hydroxyanthranilate, no gene assigned.
- 2-phospho-D-glycerate [extracellular] ⇌ 2-phospho-D-glycerate [cytosol]. Transport of 2-Phospho-D-Glycerate, no gene assigned.
- phosphocholine [extracellular] ⇌ phosphocholine [cytosol]. Transport of Choline Phosphate, no gene assigned.
- phosphocholine [cytosol] → phosphocholine [lysosome]. MAR08244, no gene assigned. Closed in the default model.
- phosphocholine [cytosol] ⇌ phosphocholine [Golgi apparatus]. MAR08243, no gene assigned.
- phosphocholine [cytosol] ⇌ phosphocholine [nucleus]. Choline Phosphate Intracellular Transport, no gene assigned.
- L-cystathionine [extracellular] ⇌ L-cystathionine [cytosol]. Transport of Cystine, no gene assigned.
- dCMP [extracellular] → dCMP [cytosol]. Transport of dCMP, no gene assigned. Closed in the default model.
- dCMP [mitochondria] ⇌ dCMP [cytosol]. DCMPtm, no gene assigned.
- dimethylglycine [extracellular] ⇌ dimethylglycine [cytosol]. Transport of Dimethylglycine, no gene assigned.
- dimethylglycine [cytosol] → dimethylglycine [mitochondria]. MAR08438, no gene assigned. Closed in the default model.
- fumarate [extracellular] ⇌ fumarate [cytosol]. Transport of Fumarate, no gene assigned.
- fumarate [cytosol] + Pi [mitochondria] → fumarate [mitochondria] + Pi [cytosol]. MAR03971, encoded by SLC25A10. Closed in the default model.
- fumarate [cytosol] + thiosulfate [mitochondria] → fumarate [mitochondria] + thiosulfate [cytosol]. MAR06521, encoded by SLC25A10. Closed in the default model.
- fumarate [cytosol] + sulfite [mitochondria] → fumarate [mitochondria] + sulfite [cytosol]. MAR08741, encoded by SLC25A10. Closed in the default model.
- fumarate [cytosol] + sulfate [mitochondria] → fumarate [mitochondria] + sulfate [cytosol]. MAR08742, encoded by SLC25A10. Closed in the default model.
- sn-glycerol-3-PC [extracellular] ⇌ sn-glycerol-3-PC [cytosol]. Transport of Glycerophosphocholine, no gene assigned.
- glucuronate [extracellular] ⇌ glucuronate [cytosol]. Transport of D-Glucuronate, no gene assigned.
- glucuronate [cytosol] + H+ [cytosol] ⇌ glucuronate [lysosome] + H+ [lysosome]. MAR08887, encoded by SLC17A5.
- glucuronate [cytosol] → glucuronate [endoplasmic reticulum]. MAR08886, no gene assigned. Closed in the default model.
- xanthine [extracellular] ⇌ xanthine [cytosol]. Transport of Xanthine, no gene assigned.

Subsystem: Transport reactions